OptFlux repository model iMB745: tRNA Metabolism
Organism: Methanosarcina acetivorans C2A
1 reaction and 1 gene.
The model file names no subsystems; reactions are grouped by the subsystem or pathway that their identifiers have in BiGG, VMH, KEGG or MetaCyc, so a group may be only a fragment of its pathway.

reaction | equation | compartment | EC | gene rule | PMID
GLUTRS Gln | atp + glu-L + trnagln => amp + glutrna(gln) + ppi | cytoplasm | 6.1.1.24 | MA_RS03080 | -